Phenylalanine, tyrosine and tryptophan biosynthesis - Wolbachia endosymbiont of Oryzaephilus surinamensis
KEGG pathway ssiv00400
Organism: Wolbachia endosymbiont of Oryzaephilus surinamensis (Prokaryotes > Bacteria > Alphaproteobacteria > Wolbachia)
The steps and any description are KEGG's general ones. This genome's genes are matched to them by orthology.
Class: Metabolism > Amino acid metabolism

Reactions
Phenylpyruvate <=> L-Phenylalanine. L-Phenylalanine + 2-Oxoglutarate <=> Phenylpyruvate + L-Glutamate (R00694, EC 2.6.1.1). Catalysed by aspartate aminotransferase: MJ631_06155.
3-(4-Hydroxyphenyl)pyruvate <=> L-Tyrosine. L-Tyrosine + 2-Oxoglutarate <=> 3-(4-Hydroxyphenyl)pyruvate + L-Glutamate (R00734, EC 2.6.1.1). Catalysed by aspartate aminotransferase: MJ631_06155.
